A KEGG organism pathway
Organism: Stenotrophomonas sp. LM091 (Prokaryotes > Bacteria > other Gammaproteobacteria > Stenotrophomonas)
Projected from a reference pathway through KEGG orthologs, so not all of it need apply to this organism.

Reaction sequence 1
Step 1: Acetyl-[acyl-carrier protein] + Malonyl-[acyl-carrier protein] => Acetoacetyl-[acp]. Acetyl-[acyl-carrier protein] + Malonyl-[acyl-carrier protein] <=> Acetoacetyl-[acp] + CO2 + Acyl-carrier protein (R04355, EC 2.3.1.179, 2.3.1.41). Catalysed by 3-oxoacyl-[acyl-carrier-protein] synthase I: BIZ42_08800, BIZ42_11720; 3-oxoacyl-[acyl-carrier-protein] synthase II: BIZ42_01885, BIZ42_08785, BIZ42_13825.
Step 2: Acetoacetyl-[acp] <=> (3R)-3-Hydroxybutanoyl-[acyl-carrier protein]. (3R)-3-Hydroxybutanoyl-[acyl-carrier protein] + NADP+ <=> Acetoacetyl-[acp] + NADPH + H+ (R04533, EC 1.1.1.100). Catalysed by 3-oxoacyl-[acyl-carrier protein] reductase: BIZ42_08470, BIZ42_08790, BIZ42_10905, fabG (BIZ42_13815).
Step 3: (3R)-3-Hydroxybutanoyl-[acyl-carrier protein] <=> But-2-enoyl-[acyl-carrier protein]. (3R)-3-Hydroxybutanoyl-[acyl-carrier protein] <=> But-2-enoyl-[acyl-carrier protein] + H2O (R04428, EC 4.2.1.59). Catalysed by 3-hydroxyacyl-[acyl-carrier protein] dehydratase / trans-2-decenoyl-[acyl-carrier protein] isomerase: BIZ42_11725; 3-hydroxyacyl-[acyl-carrier-protein] dehydratase: BIZ42_15375.
Step 4: But-2-enoyl-[acyl-carrier protein] <=> Butyryl-[acp]. Butyryl-[acp] + NAD+ <=> But-2-enoyl-[acyl-carrier protein] + NADH + H+ (R04429, EC 1.3.1.9). Catalysed by enoyl-[acyl-carrier protein] reductase / trans-2-enoyl-CoA reductase (NAD+): BIZ42_17390.
Step 5: Butyryl-[acp] + Malonyl-[acyl-carrier protein] => 3-Oxohexanoyl-[acp]. Butyryl-[acp] + Malonyl-[acyl-carrier protein] <=> 3-Oxohexanoyl-[acp] + CO2 + Acyl-carrier protein (R04952, EC 2.3.1.179, 2.3.1.41). Catalysed by 3-oxoacyl-[acyl-carrier-protein] synthase I: BIZ42_08800, BIZ42_11720; 3-oxoacyl-[acyl-carrier-protein] synthase II: BIZ42_01885, BIZ42_08785, BIZ42_13825.
Step 6: 3-Oxohexanoyl-[acp] <=> (3R)-3-Hydroxyhexanoyl-[acyl-carrier protein]. (3R)-3-Hydroxyhexanoyl-[acyl-carrier protein] + NADP+ <=> 3-Oxohexanoyl-[acp] + NADPH + H+ (R04953, EC 1.1.1.100). Catalysed by 3-oxoacyl-[acyl-carrier protein] reductase: BIZ42_08470, BIZ42_08790, BIZ42_10905, fabG.
Step 7: (3R)-3-Hydroxyhexanoyl-[acyl-carrier protein] <=> trans-Hex-2-enoyl-[acp]. (3R)-3-Hydroxyhexanoyl-[acyl-carrier protein] <=> trans-Hex-2-enoyl-[acp] + H2O (R04954, EC 4.2.1.59). Catalysed by 3-hydroxyacyl-[acyl-carrier protein] dehydratase / trans-2-decenoyl-[acyl-carrier protein] isomerase: BIZ42_11725; 3-hydroxyacyl-[acyl-carrier-protein] dehydratase: BIZ42_15375.
Step 8: trans-Hex-2-enoyl-[acp] <=> Hexanoyl-[acp]. Hexanoyl-[acp] + NAD+ <=> trans-Hex-2-enoyl-[acp] + NADH + H+ (R04955, EC 1.3.1.9). Catalysed by enoyl-[acyl-carrier protein] reductase / trans-2-enoyl-CoA reductase (NAD+): BIZ42_17390.
Step 9: Hexanoyl-[acp] + Malonyl-[acyl-carrier protein] => 3-Oxooctanoyl-[acp]. Hexanoyl-[acp] + Malonyl-[acyl-carrier protein] <=> 3-Oxooctanoyl-[acp] + CO2 + Acyl-carrier protein (R04957, EC 2.3.1.179, 2.3.1.41). Catalysed by 3-oxoacyl-[acyl-carrier-protein] synthase I: BIZ42_08800, BIZ42_11720; 3-oxoacyl-[acyl-carrier-protein] synthase II: BIZ42_01885, BIZ42_08785, BIZ42_13825.
Step 10: 3-Oxooctanoyl-[acp] <=> (3R)-3-Hydroxyoctanoyl-[acyl-carrier protein]. (3R)-3-Hydroxyoctanoyl-[acyl-carrier protein] + NADP+ <=> 3-Oxooctanoyl-[acp] + NADPH + H+ (R04536, EC 1.1.1.100). Catalysed by 3-oxoacyl-[acyl-carrier protein] reductase: BIZ42_08470, BIZ42_08790, BIZ42_10905, fabG.
Step 11: (3R)-3-Hydroxyoctanoyl-[acyl-carrier protein] <=> trans-Oct-2-enoyl-[acp]. (3R)-3-Hydroxyoctanoyl-[acyl-carrier protein] <=> trans-Oct-2-enoyl-[acp] + H2O (R04537, EC 4.2.1.59). Catalysed by 3-hydroxyacyl-[acyl-carrier protein] dehydratase / trans-2-decenoyl-[acyl-carrier protein] isomerase: BIZ42_11725; 3-hydroxyacyl-[acyl-carrier-protein] dehydratase: BIZ42_15375.
Step 12: trans-Oct-2-enoyl-[acp] <=> Octanoyl-[acp]. Octanoyl-[acp] + NAD+ <=> trans-Oct-2-enoyl-[acp] + NADH + H+ (R04958, EC 1.3.1.9). Catalysed by enoyl-[acyl-carrier protein] reductase / trans-2-enoyl-CoA reductase (NAD+): BIZ42_17390.
Step 13: Octanoyl-[acp] + Malonyl-[acyl-carrier protein] => 3-Oxodecanoyl-[acp]. Octanoyl-[acp] + Malonyl-[acyl-carrier protein] <=> 3-Oxodecanoyl-[acp] + CO2 + Acyl-carrier protein (R04960, EC 2.3.1.179, 2.3.1.41). Catalysed by 3-oxoacyl-[acyl-carrier-protein] synthase I: BIZ42_08800, BIZ42_11720; 3-oxoacyl-[acyl-carrier-protein] synthase II: BIZ42_01885, BIZ42_08785, BIZ42_13825.
Step 14: 3-Oxodecanoyl-[acp] <=> (3R)-3-Hydroxydecanoyl-[acyl-carrier protein]. (3R)-3-Hydroxydecanoyl-[acyl-carrier protein] + NADP+ <=> 3-Oxodecanoyl-[acp] + NADPH (R04534, EC 1.1.1.100). Catalysed by 3-oxoacyl-[acyl-carrier protein] reductase: BIZ42_08470, BIZ42_08790, BIZ42_10905, fabG.
Step 15: (3R)-3-Hydroxydecanoyl-[acyl-carrier protein] <=> trans-Dec-2-enoyl-[acp]. (3R)-3-Hydroxydecanoyl-[acyl-carrier protein] <=> trans-Dec-2-enoyl-[acp] + H2O (R04535, EC 4.2.1.59). Catalysed by 3-hydroxyacyl-[acyl-carrier protein] dehydratase / trans-2-decenoyl-[acyl-carrier protein] isomerase: BIZ42_11725; 3-hydroxyacyl-[acyl-carrier-protein] dehydratase: BIZ42_15375.
Step 16: trans-Dec-2-enoyl-[acp] <=> Decanoyl-[acp]. Decanoyl-[acp] + NAD+ <=> trans-Dec-2-enoyl-[acp] + NADH + H+ (R04961, EC 1.3.1.9). Catalysed by enoyl-[acyl-carrier protein] reductase / trans-2-enoyl-CoA reductase (NAD+): BIZ42_17390.
Step 17: Decanoyl-[acp] + Malonyl-[acyl-carrier protein] => 3-Oxododecanoyl-[acp]. Decanoyl-[acp] + Malonyl-[acyl-carrier protein] <=> 3-Oxododecanoyl-[acp] + CO2 + Acyl-carrier protein (R04963, EC 2.3.1.179, 2.3.1.41). Catalysed by 3-oxoacyl-[acyl-carrier-protein] synthase I: BIZ42_08800, BIZ42_11720; 3-oxoacyl-[acyl-carrier-protein] synthase II: BIZ42_01885, BIZ42_08785, BIZ42_13825.
Step 18: 3-Oxododecanoyl-[acp] <=> (3R)-3-Hydroxydodecanoyl-[acyl-carrier protein]. (3R)-3-Hydroxydodecanoyl-[acyl-carrier protein] + NADP+ <=> 3-Oxododecanoyl-[acp] + NADPH + H+ (R04964, EC 1.1.1.100). Catalysed by 3-oxoacyl-[acyl-carrier protein] reductase: BIZ42_08470, BIZ42_08790, BIZ42_10905, fabG.
Step 19: (3R)-3-Hydroxydodecanoyl-[acyl-carrier protein] <=> trans-Dodec-2-enoyl-[acp]. (3R)-3-Hydroxydodecanoyl-[acyl-carrier protein] <=> trans-Dodec-2-enoyl-[acp] + H2O (R04965, EC 4.2.1.59). Catalysed by 3-hydroxyacyl-[acyl-carrier protein] dehydratase / trans-2-decenoyl-[acyl-carrier protein] isomerase: BIZ42_11725; 3-hydroxyacyl-[acyl-carrier-protein] dehydratase: BIZ42_15375.
Step 20: trans-Dodec-2-enoyl-[acp] <=> Dodecanoyl-[acyl-carrier protein]. Dodecanoyl-[acyl-carrier protein] + NAD+ <=> trans-Dodec-2-enoyl-[acp] + NADH + H+ (R04724, EC 1.3.1.9). Catalysed by enoyl-[acyl-carrier protein] reductase / trans-2-enoyl-CoA reductase (NAD+): BIZ42_17390.
Step 21: Dodecanoyl-[acyl-carrier protein] + Malonyl-[acyl-carrier protein] => 3-Oxotetradecanoyl-[acp]. Dodecanoyl-[acyl-carrier protein] + Malonyl-[acyl-carrier protein] <=> 3-Oxotetradecanoyl-[acp] + CO2 + Acyl-carrier protein (R04726, EC 2.3.1.179, 2.3.1.41). Catalysed by 3-oxoacyl-[acyl-carrier-protein] synthase I: BIZ42_08800, BIZ42_11720; 3-oxoacyl-[acyl-carrier-protein] synthase II: BIZ42_01885, BIZ42_08785, BIZ42_13825.
Step 22: 3-Oxotetradecanoyl-[acp] <=> (3R)-3-Hydroxytetradecanoyl-[acyl-carrier protein]. (3R)-3-Hydroxytetradecanoyl-[acyl-carrier protein] + NADP+ <=> 3-Oxotetradecanoyl-[acp] + NADPH + H+ (R04566, EC 1.1.1.100). Catalysed by 3-oxoacyl-[acyl-carrier protein] reductase: BIZ42_08470, BIZ42_08790, BIZ42_10905, fabG.
Step 23: (3R)-3-Hydroxytetradecanoyl-[acyl-carrier protein] <=> trans-Tetradec-2-enoyl-[acp]. (3R)-3-Hydroxytetradecanoyl-[acyl-carrier protein] <=> trans-Tetradec-2-enoyl-[acp] + H2O (R04568, EC 4.2.1.59). Catalysed by 3-hydroxyacyl-[acyl-carrier protein] dehydratase / trans-2-decenoyl-[acyl-carrier protein] isomerase: BIZ42_11725; 3-hydroxyacyl-[acyl-carrier-protein] dehydratase: BIZ42_15375.
Step 24: trans-Tetradec-2-enoyl-[acp] <=> Tetradecanoyl-[acp]. Tetradecanoyl-[acp] + NAD+ <=> trans-Tetradec-2-enoyl-[acp] + NADH + H+ (R04966, EC 1.3.1.9). Catalysed by enoyl-[acyl-carrier protein] reductase / trans-2-enoyl-CoA reductase (NAD+): BIZ42_17390.
Step 25: Tetradecanoyl-[acp] + Malonyl-[acyl-carrier protein] => 3-Oxohexadecanoyl-[acp]. Tetradecanoyl-[acp] + Malonyl-[acyl-carrier protein] <=> 3-Oxohexadecanoyl-[acp] + CO2 + Acyl-carrier protein (R04968, EC 2.3.1.179, 2.3.1.41). Catalysed by 3-oxoacyl-[acyl-carrier-protein] synthase I: BIZ42_08800, BIZ42_11720; 3-oxoacyl-[acyl-carrier-protein] synthase II: BIZ42_01885, BIZ42_08785, BIZ42_13825.
Step 26: 3-Oxohexadecanoyl-[acp] <=> (3R)-3-Hydroxypalmitoyl-[acyl-carrier protein]. (3R)-3-Hydroxypalmitoyl-[acyl-carrier protein] + NADP+ <=> 3-Oxohexadecanoyl-[acp] + NADPH + H+ (R04543, EC 1.1.1.100). Catalysed by 3-oxoacyl-[acyl-carrier protein] reductase: BIZ42_08470, BIZ42_08790, BIZ42_10905, fabG.
Step 27: (3R)-3-Hydroxypalmitoyl-[acyl-carrier protein] <=> trans-Hexadec-2-enoyl-[acp]. (3R)-3-Hydroxypalmitoyl-[acyl-carrier protein] <=> trans-Hexadec-2-enoyl-[acp] + H2O (R04544, EC 4.2.1.59). Catalysed by 3-hydroxyacyl-[acyl-carrier protein] dehydratase / trans-2-decenoyl-[acyl-carrier protein] isomerase: BIZ42_11725; 3-hydroxyacyl-[acyl-carrier-protein] dehydratase: BIZ42_15375.
Step 28: trans-Hexadec-2-enoyl-[acp] <=> Hexadecanoyl-[acp]. Hexadecanoyl-[acp] + NAD+ <=> trans-Hexadec-2-enoyl-[acp] + NADH + H+ (R04969, EC 1.3.1.9). Catalysed by enoyl-[acyl-carrier protein] reductase / trans-2-enoyl-CoA reductase (NAD+): BIZ42_17390.

Reaction sequence 2 (genes listed for only part of it)
Step 1: Acetyl-CoA <=> Malonyl-CoA. ATP + Acetyl-CoA + HCO3- <=> ADP + Orthophosphate + Malonyl-CoA (R00742, EC 6.4.1.2). Catalysed by acetyl-CoA carboxylase, biotin carboxylase subunit: BIZ42_07755; acetyl-CoA carboxylase carboxyl transferase subunit alpha: BIZ42_15345; acetyl-CoA carboxylase carboxyl transferase subunit beta: BIZ42_03845; acetyl-CoA carboxylase biotin carboxyl carrier protein: BIZ42_07750.
Step 2: Malonyl-CoA => Malonyl-[acyl-carrier protein]. Malonyl-CoA + Acyl-carrier protein <=> CoA + Malonyl-[acyl-carrier protein] (R01626, EC 2.3.1.39). Catalysed by [acyl-carrier-protein] S-malonyltransferase: BIZ42_00615, BIZ42_13810.
Step 3: From the substrate of step 1: Acetyl-CoA => Acetyl-[acyl-carrier protein]. Reaction R01624. No gene is listed for this step.
Step 4: Acetyl-[acyl-carrier protein] + Malonyl-[acyl-carrier protein] => Acetoacetyl-[acp]. Reaction R04355 (BIZ42_08800, BIZ42_11720, BIZ42_01885, BIZ42_08785, BIZ42_13825), as in step 1 of reaction sequence 1.
- Alternative to steps 3-4: Acetyl-CoA + Malonyl-[acyl-carrier protein] => Acetoacetyl-[acp]. Acetyl-CoA + Malonyl-[acyl-carrier protein] <=> Acetoacetyl-[acp] + CoA + CO2 (R10707, EC 2.3.1.180). Catalysed by 3-oxoacyl-[acyl-carrier-protein] synthase III: BIZ42_06315, BIZ42_13800.

Further reactions
- Hexadecanoic acid => Palmitoyl-CoA. ATP + Hexadecanoic acid + CoA <=> AMP + Palmitoyl-CoA + Diphosphate (R01280, EC 6.2.1.3). Catalysed by long-chain-fatty-acid---CoA ligase: BIZ42_18385.
- Acyl-[acyl-carrier protein] + Malonyl-[acyl-carrier protein] => 3-Oxoacyl-[acyl-carrier protein]. Acyl-[acyl-carrier protein] + Malonyl-[acyl-carrier protein] <=> 3-Oxoacyl-[acyl-carrier protein] + CO2 + Acyl-carrier protein (R02768, EC 2.3.1.179, 2.3.1.41). Catalysed by 3-oxoacyl-[acyl-carrier-protein] synthase I: BIZ42_08800, BIZ42_11720; 3-oxoacyl-[acyl-carrier-protein] synthase II: BIZ42_01885, BIZ42_08785, BIZ42_13825.
- 3-Oxoacyl-[acyl-carrier protein] <=> (3R)-3-Hydroxyacyl-[acyl-carrier protein]. (3R)-3-Hydroxyacyl-[acyl-carrier protein] + NADP+ <=> 3-Oxoacyl-[acyl-carrier protein] + NADPH + H+ (R02767, EC 1.1.1.100). Catalysed by 3-oxoacyl-[acyl-carrier protein] reductase: BIZ42_08470, BIZ42_08790, BIZ42_10905, fabG.
- (3R)-3-Hydroxyacyl-[acyl-carrier protein] <=> trans-2,3-Dehydroacyl-[acyl-carrier protein]. (3R)-3-Hydroxyacyl-[acyl-carrier protein] <=> trans-2,3-Dehydroacyl-[acyl-carrier protein] + H2O (R10208, EC 4.2.1.59). Catalysed by 3-hydroxyacyl-[acyl-carrier protein] dehydratase / trans-2-decenoyl-[acyl-carrier protein] isomerase: BIZ42_11725; 3-hydroxyacyl-[acyl-carrier-protein] dehydratase: BIZ42_15375.
- trans-2,3-Dehydroacyl-[acyl-carrier protein] <=> Acyl-[acyl-carrier protein]. Acyl-[acyl-carrier protein] + NAD+ <=> trans-2,3-Dehydroacyl-[acyl-carrier protein] + NADH + H+ (R01403, EC 1.3.1.9). Catalysed by enoyl-[acyl-carrier protein] reductase / trans-2-enoyl-CoA reductase (NAD+): BIZ42_17390.
- Hexadecanoyl-[acp] + Malonyl-[acyl-carrier protein] => 3-Oxostearoyl-[acp]. Hexadecanoyl-[acp] + Malonyl-[acyl-carrier protein] <=> 3-Oxostearoyl-[acp] + Acyl-carrier protein + CO2 (R07762, EC 2.3.1.179, 2.3.1.41). Catalysed by 3-oxoacyl-[acyl-carrier-protein] synthase I: BIZ42_08800, BIZ42_11720; 3-oxoacyl-[acyl-carrier-protein] synthase II: BIZ42_01885, BIZ42_08785, BIZ42_13825.
- 3-Oxostearoyl-[acp] <=> (3R)-3-Hydroxyoctadecanoyl-[acyl-carrier protein]. 3-Oxostearoyl-[acp] + NADPH + H+ <=> (3R)-3-Hydroxyoctadecanoyl-[acyl-carrier protein] + NADP+ (R07763, EC 1.1.1.100). Catalysed by 3-oxoacyl-[acyl-carrier protein] reductase: BIZ42_08470, BIZ42_08790, BIZ42_10905, fabG.
- (3R)-3-Hydroxyoctadecanoyl-[acyl-carrier protein] <=> (2E)-Octadecenoyl-[acp]. (3R)-3-Hydroxyoctadecanoyl-[acyl-carrier protein] <=> (2E)-Octadecenoyl-[acp] + H2O (R07764, EC 2.3.1.-, 4.2.1.-). Catalysed by 3-hydroxyacyl-[acyl-carrier-protein] dehydratase: BIZ42_15375.
- trans-Dec-2-enoyl-[acp] <=> cis-Dec-3-enoyl-[acp] (R07639, EC 5.3.3.14). Catalysed by 3-hydroxyacyl-[acyl-carrier protein] dehydratase / trans-2-decenoyl-[acyl-carrier protein] isomerase: BIZ42_11725.
- Long-chain fatty acid => Long-chain acyl-CoA. ATP + Long-chain fatty acid + CoA <=> AMP + Diphosphate + Long-chain acyl-CoA (R00390, EC 6.2.1.3). Catalysed by long-chain-fatty-acid---CoA ligase: BIZ42_18385.

Other genes on the map
- BIZ42_08855: acyl carrier protein [K02078]
- BIZ42_08860: acyl carrier protein [K02078]
- BIZ42_13820: acyl carrier protein [K02078]

Name of this pathway: Fatty acid biosynthesis - Stenotrophomonas sp. LM091
KEGG pathway slm00061
Class: Metabolism > Lipid metabolism

Modules complete in this genome
- beta-Oxidation, acyl-CoA synthesis (M00086)
- Fatty acid biosynthesis, initiation (M00082)
- Fatty acid biosynthesis, elongation (M00083)
